Cardiolipin Biosynthesis CL(14:0/i-16:0/18:0/23:0) (SMP0277985)

Organism: Mus musculus
Category: Metabolite Pathway / Metabolic

Summary
Cardiolipin (CL) is an important component of the inner mitochondrial membrane where it constitutes about 20% of the total lipid composition. It is essential for the optimal function of numerous enzymes that are involved in mitochondrial energy metabolism (Wikipedia). Cardiolipin biosynthesis occurs mainly in the mitochondria, but there also exists an alternative synthesis route for CDP-diacylglycerol that takes place in the endoplasmic reticulum. This second route may supplement this pathway. All membrane-localized enzymes are coloured dark green in the image. First, dihydroxyacetone phosphate (or glycerone phosphate) from glycolysis is used by the cytosolic enzyme glycerol-3-phosphate dehydrogenase [NAD(+)] to synthesize sn-glycerol 3-phosphate. Second, the mitochondrial outer membrane enzyme glycerol-3-phosphate acyltransferase esterifies an acyl-group to the sn-1 position of sn-glycerol 3-phosphate to form 1-acyl-sn-glycerol 3-phosphate (lysophosphatidic acid or LPA). Third, the enzyme 1-acyl-sn-glycerol-3-phosphate acyltransferase converts LPA into phosphatidic acid (PA or 1,2-diacyl-sn-glycerol 3-phosphate) by esterifying an acyl-group to the sn-2 position of the glycerol backbone. PA is then transferred to the inner mitochondrial membrane to continue cardiolipin synthesis. Fourth, magnesium-dependent phosphatidate cytidylyltransferase catalyzes the conversion of PA into CDP-diacylglycerol. Fifth, CDP-diacylglycerol--glycerol-3-phosphate 3-phosphatidyltransferase synthesizes phosphatidylglycerophosphate (PGP). Sixth, phosphatidylglycerophosphatase and protein-tyrosine phosphatase dephosphorylates PGP to form phosphatidylglycerol (PG). Last, cardiolipin synthase catalyzes the synthesis of cardiolipin by transferring a phosphatidyl group from a second CDP-diacylglycerol to PG. It requires a divalent metal cation cofactor.

Proteins
Glycerol-3-phosphate dehydrogenase [NAD(+)], cytoplasmic (Gpd1, P13707); Glycerol-3-phosphate dehydrogenase [NAD(+)], cytoplasmic (Gpd1, Q5DTS5); 1-Acyl-sn-glycerol-3-phosphate acyltransferase epsilon (Agpat5, Q9D1E8); 1-acyl-sn-glycerol-3-phosphate acyltransferase epsilon (Agpat5, Q8CGN6); Phosphatidate cytidylyltransferase 2 (Cds2, Q99L43); Phosphatidate cytidylyltransferase 2 (Cds2, Q6NSU1); CDP-diacylglycerol--glycerol-3-phosphate 3-phosphatidyltransferase, mitochondrial (Pgs1, Q8BHF7); CDP-diacylglycerol--glycerol-3-phosphate 3-phosphatidyltransferase, mitochondrial (Pgs1, Q8R4R7); Phosphatidylglycerophosphatase and protein-tyrosine phosphatase 1 (Ptpmt1, Q66GT5); Phosphatidylglycerophosphatase and protein-tyrosine phosphatase 1 (Ptpmt1, Q9D622); Glycerol-3-phosphate acyltransferase

Genes in the diagram
Gpam

Metabolites
Coenzyme A; Cytidine monophosphate; Cytidine triphosphate; Dihydroxyacetone phosphate; Glycerol 3-phosphate; Hydrogen Ion; Isohexadecanoyl-CoA; LysoPA(14:0/0:0); NAD; NADH; PG(16:0/16:0); Phosphate; Pyrophosphate; Tetradecanoyl-CoA ; Water

Reactions among these elements
1. Dihydroxyacetone phosphate + NADH => Glycerol 3-phosphate + NAD; catalyst: Glycerol-3-phosphate dehydrogenase [NAD(+)], cytoplasmic (Gpd1)
2. Tetradecanoyl-CoA  + Glycerol 3-phosphate => Coenzyme A + LysoPA(14:0/0:0); catalyst: Glycerol-3-phosphate acyltransferase (Gpam), glycerol-3-phosphate acyltransferase

References
PMID 3027100, PMID 3755721, PMID 3015943, PMID 1721057, PMID 16682971, PMID 16141072